# Cardiolipin Biosynthesis CL(a-13:0/i-13:0/i-14:0/i-15:0)[rac] (PW588273)

Organism: Bos taurus
Category: Metabolic
Propagated by homology from PW387135

## Description
Cardiolipin (CL) is an important component of the inner mitochondrial membrane where it constitutes about 20% of the total lipid composition. It is essential for the optimal function of numerous enzymes that are involved in mitochondrial energy metabolism (Wikipedia). Cardiolipin biosynthesis occurs mainly in the mitochondria, but there also exists an alternative synthesis route for CDP-diacylglycerol that takes place in the endoplasmic reticulum. This second route may supplement this pathway. All membrane-localized enzymes are coloured dark green in the image. First, dihydroxyacetone phosphate (or glycerone phosphate) from glycolysis is used by the cytosolic enzyme glycerol-3-phosphate dehydrogenase [NAD(+)] to synthesize sn-glycerol 3-phosphate. Second, the mitochondrial outer membrane enzyme glycerol-3-phosphate acyltransferase esterifies an acyl-group to the sn-1 position of sn-glycerol 3-phosphate to form 1-acyl-sn-glycerol 3-phosphate (lysophosphatidic acid or LPA). Third, the enzyme 1-acyl-sn-glycerol-3-phosphate acyltransferase converts LPA into phosphatidic acid (PA or 1,2-diacyl-sn-glycerol 3-phosphate) by esterifying an acyl-group to the sn-2 position of the glycerol backbone. PA is then transferred to the inner mitochondrial membrane to continue cardiolipin synthesis. Fourth, magnesium-dependent phosphatidate cytidylyltransferase catalyzes the conversion of PA into CDP-diacylglycerol. Fifth, CDP-diacylglycerol--glycerol-3-phosphate 3-phosphatidyltransferase synthesizes phosphatidylglycerophosphate (PGP). Sixth, phosphatidylglycerophosphatase and protein-tyrosine phosphatase dephosphorylates PGP to form phosphatidylglycerol (PG). Last, cardiolipin synthase catalyzes the synthesis of cardiolipin by transferring a phosphatidyl group from a second CDP-diacylglycerol to PG. It requires a divalent metal cation cofactor.

## Proteins
Glycerol-3-phosphate dehydrogenase [NAD(+)], cytoplasmic (GPD1, Q5EA88); Glycerol-3-phosphate dehydrogenase [NAD(+)], cytoplasmic (GPD1, Q2HJE6); Phosphatidate cytidylyltransferase 2 (CDS2, A0JNC1); CDP-diacylglycerol--glycerol-3-phosphate 3-phosphatidyltransferase, mitochondrial (PGS1, Q2KJ28); Glycerol-3-phosphate acyltransferase; 1-Acyl-sn-glycerol-3-phosphate acyltransferase epsilon; Phosphatidylglycerophosphatase and protein-tyrosine phosphatase 1; Cardiolipin synthase

## Genes in the diagram
GPAM, AGPAT4, PTPMT1, CRLS1

## Metabolites
Anteisotridecanoyl-CoA; CDP-DG(a-13:0/i-13:0); CDP-DG(i-14:0/i-15:0); Coenzyme A; Cytidine monophosphate; Cytidine triphosphate; Dihydroxyacetone phosphate; Glycerol 3-phosphate; Hydrogen Ion; Isotridecanoyl-CoA; LysoPA(a-13:0/0:0); NAD; NADH; PA(a-13:0/i-13:0); PG(16:0/16:0); PGP(a-13:0/i-13:0); Phosphate; Pyrophosphate; Water

## Reactions among these elements
1. Dihydroxyacetone phosphate + NADH => Glycerol 3-phosphate + NAD; enzyme: Glycerol-3-phosphate dehydrogenase [NAD(+)], cytoplasmic (GPD1)
2. Anteisotridecanoyl-CoA + Glycerol 3-phosphate => Coenzyme A + LysoPA(a-13:0/0:0); enzyme: Glycerol-3-phosphate acyltransferase
3. LysoPA(a-13:0/0:0) + Isotridecanoyl-CoA => PA(a-13:0/i-13:0) + Coenzyme A; enzyme: 1-Acyl-sn-glycerol-3-phosphate acyltransferase epsilon
4. Cytidine triphosphate + PA(a-13:0/i-13:0) => Pyrophosphate + CDP-DG(a-13:0/i-13:0); enzyme: Phosphatidate cytidylyltransferase 2
5. CDP-DG(a-13:0/i-13:0) + Glycerol 3-phosphate => PGP(a-13:0/i-13:0) + Cytidine monophosphate; enzyme: CDP-diacylglycerol--glycerol-3-phosphate 3-phosphatidyltransferase, mitochondrial